KBase model GCF_000007045.1: Riboflavin metabolism
Organism: Streptococcus pneumoniae R6
9 reactions and 5 genes.
The model file names no subsystems; reactions are grouped by the subsystem or pathway that their identifiers have in BiGG, VMH, KEGG or MetaCyc, so a group may be only a fragment of its pathway.

reaction | equation | compartment | EC | gene rule | PMID
rxn05040_c0: D-ribulose 5-phosphate formate-lyase (L-3,4-dihydroxybutan-2-one 4-phosphate-forming) | D-Ribulose5-phosphate => Formate + H+ + 3-4-dihydroxy-2-butanone4-phosphate | cytosol | 4.1.99.12 | spr0162 | -
rxn03080_c0: 5-amino-6-(D-ribitylamino)uracil butanedionetransferase | 4--1-D-Ribitylamino-5-aminouracil + 3-4-dihydroxy-2-butanone4-phosphate <=> 2 H2O + Phosphate + H+ + 6-7-Dimethyl-8--1-D-ribityllumazine | cytosol | 2.5.1.78 | spr0161 | -
rxn00048_c0: 6,7-Dimethyl-8-(1-D-ribityl)lumazine:6,7-dimethyl-8-(1-D-ribityl)lumazine 2,3-butanediyltransferase | H+ + 2 6-7-Dimethyl-8--1-D-ribityllumazine => Riboflavin + 4--1-D-Ribitylamino-5-aminouracil | cytosol | 2.5.1.9 | spr0163 | -
rxn00392_c0: ATP:riboflavin 5'-phosphotransferase | ATP + Riboflavin <=> ADP + FMN + H+ | cytosol | 2.7.1.26 | spr1017 | -
rxn00122_c0: ATP:FMN adenylyltransferase | ATP + FMN => PPi + FAD | cytosol | 2.7.7.2 | spr1017 | -
rxn00300_c0: GTP 7,8-8,9-dihydrolase (diphosphate-forming) | 3 H2O + GTP => PPi + Formate + 3 H+ + 2,5-Diamino-6-(5'-phosphoribosylamino)-4-pyrimidineone | cytosol | 3.5.4.25 | spr0162 | -
rxn02475_c0: 2,5-Diamino-6-hydroxy-4-(5-phosphoribosylamino)-pyrimidine 2-aminohydrolase | H2O + H+ + 2,5-Diamino-6-(5'-phosphoribosylamino)-4-pyrimidineone => NH3 + 5-Amino-6--5-phosphoribosylaminouracil | cytosol | 3.5.4.26 | spr0164 | -
rxn02474_c0: 5-amino-6-(5-phosphoribitylamino)uracil:NADP+ 1'-oxidoreductase | NADP + 5-Amino-6--5-phosphoribitylaminouracil <=> NADPH + H+ + 5-Amino-6--5-phosphoribosylaminouracil | cytosol | 1.1.1.193 | spr0164 | -
rxn05039_c0: pyrimidine phosphatase | H2O + 5-Amino-6--5-phosphoribitylaminouracil => Phosphate + 4--1-D-Ribitylamino-5-aminouracil | cytosol | 3.1.3.-, 3.1.3.104 | - | -